Cardiolipin Biosynthesis CL(13:0/18:0/i-19:0/i-22:0) (SMP0269955)

Organism: Mus musculus
Category: Metabolite Pathway / Metabolic

Summary:
Cardiolipin (CL) is an important component of the inner mitochondrial membrane where it constitutes about 20% of the total lipid composition. It is essential for the optimal function of numerous enzymes that are involved in mitochondrial energy metabolism (Wikipedia). Cardiolipin biosynthesis occurs mainly in the mitochondria, but there also exists an alternative synthesis route for CDP-diacylglycerol that takes place in the endoplasmic reticulum. This second route may supplement this pathway. All membrane-localized enzymes are coloured dark green in the image. First, dihydroxyacetone phosphate (or glycerone phosphate) from glycolysis is used by the cytosolic enzyme glycerol-3-phosphate dehydrogenase [NAD(+)] to synthesize sn-glycerol 3-phosphate. Second, the mitochondrial outer membrane enzyme glycerol-3-phosphate acyltransferase esterifies an acyl-group to the sn-1 position of sn-glycerol 3-phosphate to form 1-acyl-sn-glycerol 3-phosphate (lysophosphatidic acid or LPA). Third, the enzyme 1-acyl-sn-glycerol-3-phosphate acyltransferase converts LPA into phosphatidic acid (PA or 1,2-diacyl-sn-glycerol 3-phosphate) by esterifying an acyl-group to the sn-2 position of the glycerol backbone. PA is then transferred to the inner mitochondrial membrane to continue cardiolipin synthesis. Fourth, magnesium-dependent phosphatidate cytidylyltransferase catalyzes the conversion of PA into CDP-diacylglycerol. Fifth, CDP-diacylglycerol--glycerol-3-phosphate 3-phosphatidyltransferase synthesizes phosphatidylglycerophosphate (PGP). Sixth, phosphatidylglycerophosphatase and protein-tyrosine phosphatase dephosphorylates PGP to form phosphatidylglycerol (PG). Last, cardiolipin synthase catalyzes the synthesis of cardiolipin by transferring a phosphatidyl group from a second CDP-diacylglycerol to PG. It requires a divalent metal cation cofactor.

References:
PMID 3027100, PMID 3755721, PMID 3015943, PMID 1721057, PMID 16682971, PMID 16141072